De Novo Triacylglycerol Biosynthesis TG(16:1(9Z)/16:1(9Z)/20:3(5Z,8Z,11Z)) (SMP0085853, PW086872)

Organism: Caenorhabditis elegans
Category: Metabolic

Description
A triglyceride (TG, triacylglycerol, TAG, or triacylglyceride) is an ester derived from glycerol and three fatty acids. Triglycerides are the main constituents of body fat in humans and other animals, as well as vegetable fat (Wikipedia). De novo biosynthesis of triglycerides is also known as the phosphatidic acid pathway. All membrane-localized enzymes are coloured dark green in the image. First, dihydroxyacetone phosphate (or glycerone phosphate) from glycolysis is used by the cytoplasmic enzyme glycerol-3-phosphate dehydrogenase [NAD(+)] to synthesize sn-glycerol 3-phosphate. Second, the mitochondrial outer membrane enzyme glycerol-3-phosphate acyltransferase esterifies an acyl-group to the sn-1 position of sn-glycerol 3-phosphate to form 1-acyl-sn-glycerol 3-phosphate (lysophosphatidic acid or LPA). The next three steps are localized to the endoplasmic reticulum membrane. The enzyme 1-acyl-sn-glycerol-3-phosphate acyltransferase converts LPA into phosphatidic acid (1,2-diacyl-sn-glycerol 3-phosphate) by esterifying an acyl-group to the sn-2 position of the glycerol backbone. Next, phosphatidate phosphatase catalyzes the conversion of phosphatidic acid into diacylglycerol. Last, the enzyme diacylglycerol O-acyltransferase synthesizes triacylglycerol from diacylglycerol and a fatty acyl-CoA.

Proteins
Probable glycerol-3-phosphate dehydrogenase 2 (gpdh-2, P34517); O-acyltransferase (mboa-2, Q9NCE1); LiPIN (Mammalian lipodystrophy associated) homolog (lpin-1, Q9XXT5); Putative 1-acyl-sn-glycerol-3-phosphate acyltransferase acl-1 (acl-1, Q93841); Probable glycerol-3-phosphate acyltransferase, mitochondrial (acl-6, Q22949)

Metabolites
Coenzyme A; DG(16:1(9Z)/16:1(9Z)/0:0); Dihydroxyacetone phosphate; Glycerol 3-phosphate; Hydrogen Ion; LPA(16:1(9Z)/0:0); Meadoyl-CoA; NAD; NADH; PA(16:1(9Z)/16:1(9Z)); Palmitoleyl-CoA; Phosphate; TG(16:1(9Z)/16:1(9Z)/20:3(5Z,8Z,11Z)); Water

Steps
1. NADH + Dihydroxyacetone phosphate + Hydrogen Ion => NAD + Glycerol 3-phosphate; catalyst: Glycerol-3-phosphate dehydrogenase [NAD(+)], cytoplasmic (gpdh-2)
2. Palmitoleyl-CoA + Glycerol 3-phosphate => Coenzyme A + LPA(16:1(9Z)/0:0); catalyst: Probable glycerol-3-phosphate acyltransferase, mitochondrial (acl-6)
3. Transport: LPA(16:1(9Z)/0:0) [Mitochondrial Outer Membrane] => LPA(16:1(9Z)/0:0) [Endoplasmic Reticulum Membrane]
4. LPA(16:1(9Z)/0:0) + Palmitoleyl-CoA => Coenzyme A + PA(16:1(9Z)/16:1(9Z)); catalyst: Putative 1-acyl-sn-glycerol-3-phosphate acyltransferase acl-1 (acl-1)
5. Water + PA(16:1(9Z)/16:1(9Z)) => DG(16:1(9Z)/16:1(9Z)/0:0) + Phosphate; catalyst: LiPIN (Mammalian lipodystrophy associated) homolog (lpin-1)
6. DG(16:1(9Z)/16:1(9Z)/0:0) + Meadoyl-CoA => Coenzyme A + TG(16:1(9Z)/16:1(9Z)/20:3(5Z,8Z,11Z)); catalyst: O-acyltransferase (mboa-2)

Linked pathways
Glycolysis via Dihydroxyacetone phosphate